AGORA2 Bacillus licheniformis ATCC 14580: Heme synthesis
Organism: Bacillus licheniformis ATCC 14580
10 reactions and 14 genes.

1. glutamate-1-semialdehyde aminotransferase, EC 5.4.3.8
   L-Glutamate 1-semialdehyde <=> 5-Amino-4-oxopentanoate  (cytosol)
   Genes: g.649.peg.4089 or g.649.peg.2696

2. Porphobilinogen Synthase, EC 4.2.1.24
   2 5-Amino-4-oxopentanoate => 2 H2O + H+ + Porphobilinogen  (cytosol)
   Genes: g.649.peg.2855 or g.649.peg.2833

3. Hydroxymethylbilane Synthase, EC 2.5.1.61, 4.3.1.8
   H2O + 4 Porphobilinogen => Hydroxymethylbilane + 4 Ammonium  (cytosol)
   Genes: g.649.peg.2069

4. Uroporphyrinogen-Iii Synthase, EC 4.2.1.75
   Hydroxymethylbilane => H2O + Uroporphyrinogen III  (cytosol)
   Genes: (g.649.peg.3331 or g.649.peg.2907) or g.649.peg.3111

5. Uroporphyrinogen Decarboxylase (Uroporphyrinogen Iii), EC 4.1.1.37
   4 H+ + Uroporphyrinogen III => 4 CO2 + Coproporphyrinogen III  (cytosol)
   Genes: g.649.peg.199

6. Coproporphyrinogen Oxidase (O2 Required), EC 1.3.3.3
   Coproporphyrinogen III + 2 H+ + O2 => 2 CO2 + 2 H2O + Protoporphyrinogen IX  (cytosol)
   Genes: g.649.peg.1111

7. protoporphyrin hydrolase, EC 1.3.3.4
   3 O2 + 2 Protoporphyrinogen IX => 6 H2O + 2 Protoporphyrin  (cytosol)
   Genes: g.649.peg.178

8. Ferrochelatase, Cytosol
   Fe2+ + Protoporphyrin => 2 H+ + Protoheme  (cytosol)
   Genes: g.649.peg.39 or g.649.peg.3069

9. Heme O synthase, EC 2.5.1.-
   Farnesyl diphosphate + H2O + Protoheme => Heme O + Diphosphate  (cytosol)
   Genes: g.649.peg.610

10. uroporphyrinogen decarboxylase (uroporphyrinogen I), EC 4.1.1.37
   UroporphyrinogenI + 4 H+ => 4 CO2 + Coproporphyrinogen I  (cytosol)
   Genes: g.649.peg.199

Genes: g.649.peg.1111, g.649.peg.39, g.649.peg.3069, g.649.peg.4089, g.649.peg.2696, g.649.peg.610, g.649.peg.2069, g.649.peg.2855, g.649.peg.2833, g.649.peg.178, g.649.peg.3331, g.649.peg.2907, g.649.peg.3111, g.649.peg.199